A KEGG organism pathway
Organism: Azospirillum sp. TSH58 (Prokaryotes > Bacteria > Alphaproteobacteria > Azospirillum)
Projected from a reference pathway through KEGG orthologs, so not all of it need apply to this organism.
Only part of this genome's gene assignments is listed here.

[Reactions]
L-Formylkynurenine => L-Kynurenine. L-Formylkynurenine + H2O <=> Formate + L-Kynurenine (R01959, EC 3.5.1.9). Catalysed by arylformamidase: TSH58p_13765, TSH58p_26820.
3-Hydroxyanthranilate => Cinnavalininate. 2 3-Hydroxyanthranilate + 4 Oxygen <=> Cinnavalininate + 2 Superoxide + 2 Hydrogen peroxide + 2 H+ (R02670, EC 1.11.1.6). Catalysed by catalase: TSH58p_10305, TSH58p_18900.
Indolepyruvate => Indole-3-acetaldehyde. Indolepyruvate <=> Indole-3-acetaldehyde + CO2 (R01974, EC 4.1.1.74). Catalysed by indolepyruvate decarboxylase: ipdC (TSH58p_08865).
Indole-3-acetaldehyde => Indole-3-acetate. Indole-3-acetaldehyde + NAD+ + H2O <=> Indole-3-acetate + NADH + H+ (R02678, EC 1.2.1.3). Catalysed by aldehyde dehydrogenase (NAD+): TSH58p_21130, TSH58p_31020.
(Indol-3-yl)acetamide => Indole-3-acetate. (Indol-3-yl)acetamide + H2O <=> Indole-3-acetate + Ammonia (R03096, EC 3.5.1.4). Catalysed by amidase: TSH58p_03000, TSH58p_19415, amiE (TSH58p_23015), TSH58p_30740.
3-Indoleacetonitrile => Indole-3-acetate. 3-Indoleacetonitrile + 2 H2O <=> Indole-3-acetate + Ammonia (R03093, EC 3.5.5.1). Catalysed by nitrilase: TSH58p_31640.
Formylanthranilate => Anthranilate. Formylanthranilate + H2O <=> Formate + Anthranilate (R00988, EC 3.5.1.9). Catalysed by arylformamidase: TSH58p_13765, TSH58p_26820.
2-Oxoadipate => Glutaryl-CoA. 2-Oxoadipate + CoA + NAD+ <=> Glutaryl-CoA + CO2 + NADH + H+ (R01933, EC 1.2.1.-). Catalysed by dihydrolipoyl dehydrogenase: TSH58p_13615, lpdA (TSH58p_29890); 2-oxoglutarate dehydrogenase E2 component (dihydrolipoamide succinyltransferase): TSH58p_09445.
Glutaryl-CoA => Crotonoyl-CoA. Glutaryl-CoA + Electron-transferring flavoprotein <=> Crotonoyl-CoA + Reduced electron-transferring flavoprotein + CO2 (R02488, EC 1.3.8.6). Catalysed by glutaryl-CoA dehydrogenase: TSH58p_24595.
Crotonoyl-CoA => (S)-3-Hydroxybutanoyl-CoA. (S)-3-Hydroxybutanoyl-CoA <=> Crotonoyl-CoA + H2O (R03026, EC 4.2.1.17). Catalysed by enoyl-CoA hydratase: TSH58p_11535.
Acetoacetyl-CoA => Acetyl-CoA. 2 Acetyl-CoA <=> CoA + Acetoacetyl-CoA (R00238, EC 2.3.1.9). Catalysed by acetyl-CoA C-acetyltransferase: TSH58p_00455, TSH58p_01025, TSH58p_20405, TSH58p_30215.
5-Hydroxy-N-formylkynurenine => 5-Hydroxykynurenine. 5-Hydroxy-N-formylkynurenine + H2O <=> 5-Hydroxykynurenine + Formate (R04911, EC 3.5.1.9). Catalysed by arylformamidase: TSH58p_13765, TSH58p_26820.
5-Hydroxyindoleacetaldehyde => 5-Hydroxyindoleacetate. 5-Hydroxyindoleacetaldehyde + NAD+ + H2O <=> 5-Hydroxyindoleacetate + H+ + NADH (R04903, EC 1.2.1.3). Catalysed by aldehyde dehydrogenase (NAD+): TSH58p_21130, TSH58p_31020.

Name of this pathway: Tryptophan metabolism - Azospirillum sp. TSH58
KEGG pathway azt00380
Class: Metabolism > Amino acid metabolism
